AGORA2 Streptococcus sanguinis SK678: Aminobenzoate degradation
Organism: Streptococcus sanguinis SK678
3 reactions and 4 genes.

- 4-hydroxybenzoate + H+ ⇌ CO2 + Phenol in the cytosol. 4 hydroxybenzoate carboxy lyase phenol forming, encoded by HMPREF9392_RS05455 or WP_002902813.1. MetaNetX MNXR7063.
- 4-nitrophenyl phosphate(2-) + H2O → H+ + phosphate + 4-Hydroxynitrobenzene, p-Nitrophenol in the cytosol. 4-Nitrophenyl phosphate phosphohydrolase (EC 3.1.3.1, 3.1.3.2, 3.1.3.41), encoded by DQM63_RS07175. MetaNetX MNXR6332.
- Dihydrophloroglucinol + H2O ⇌ 3-Hydroxy-5-oxohexanoate + H+ in the cytosol. Dihydrophloroglucinol hydrolase, encoded by HMPREF9392_RS07915.